Pathway: Integrated stress response (ISR) signaling pathway - Pseudoalteromonas sp. CuT4-3
KEGG pathway pscu04156
Organism: Pseudoalteromonas sp. CuT4-3 (Prokaryotes > Bacteria > other Gammaproteobacteria > Pseudoalteromonas)
Derived from the reference map by orthology, which does not show that the pathway is active here.
Only part of this genome's gene assignments is listed here.
Class: Cellular Processes > Cell growth and death

Genes
* dnaK (VOI46_17715): molecular chaperone DnaK [K04043]
* groL (VOI46_15190): chaperonin GroEL [K04077; EC 5.6.1.7]
